A KEGG organism pathway
Organism: Delftia sp. HK171 (Prokaryotes > Bacteria > Betaproteobacteria > Delftia)
The steps and any description are KEGG's general ones. This genome's genes are matched to them by orthology.

[Reactions]
  dTDP-glucose => dTDP-4-oxo-6-deoxy-D-glucose. dTDP-glucose <=> dTDP-4-oxo-6-deoxy-D-glucose + H2O (R06513, EC 4.2.1.46). Catalysed by dTDP-glucose 4,6-dehydratase: BO996_06495.
  (S)-4-Hydroxymandelate => 4-Hydroxyphenylglyoxylate. (S)-4-Hydroxymandelate + Oxygen <=> 4-Hydroxyphenylglyoxylate + Hydrogen peroxide (R06633, EC 1.1.3.46). Catalysed by 4-hydroxymandelate oxidase: BO996_20975.

The pathway described above: Biosynthesis of vancomycin group antibiotics - Delftia sp. HK171
KEGG pathway dhk01055
Class: Metabolism > Metabolism of terpenoids and polyketides
